GCA_000742135.1 (dienerlab/2026_strain_course): oleate biosynthesis IV (anaerobic)
Organism: an organism or community that the file does not name
75 reactions and 13 genes.

1. Dodecanoyl-[acyl-carrier protein]:malonyl-CoA C-acyltransferase(decarboxylating, oxoacyl- and enoyl-reducing), EC 2.3.1.85, 2.3.1.86
   H+ + NADH + (2E)-Dodecenoyl-[acp] → NAD + Dodecanoyl-ACP  (cytosol)
   Genes: KN046818_1_1598 or KN046818_1_1806 or KN046818_1_2155 or KN046818_1_2691

2. dodecanoyl-[acyl-carrier-protein]:malonyl-[acyl-carrier-protein] C-acyltransferase (decarboxylating), EC 2.3.1.179, 2.3.1.41
   H+ + Dodecanoyl-ACP + Malonyl-acyl-carrierprotein- → CO2 + 3-oxotetradecanoyl-acp + ACP  (cytosol)
   Genes: KN046818_1_1558 or KN046818_1_1562 or KN046818_1_1598 or KN046818_1_2155 or KN046818_1_2198 or KN046818_1_2691 or KN046818_1_3887 or KN046818_1_4165

3. (3R)-3-Hydroxytetradecanoyl-[acyl-carrier-protein]:NADP+ oxidoreductase, EC 2.3.1.85, 2.3.1.86
   NADP + HMA ⇌ H+ + NADPH + 3-oxotetradecanoyl-acp  (cytosol)
   Genes: KN046818_1_1560 or KN046818_1_1598 or KN046818_1_2153 or KN046818_1_2155 or KN046818_1_2691

4. (3R)-3-Hydroxybutanoyl-[acyl-carrier-protein] hydro-lyase, EC 4.2.1.59
   (R)-3-Hydroxybutanoyl-[acyl-carrier protein] → H2O + But-2-enoyl-[acyl-carrier protein]  (cytosol)
   Genes: KN046818_1_1457 or KN046818_1_650

5. Butyryl-[acyl-carrier protein]:malonyl-CoA C-acyltransferase(decarboxylating, oxoacyl- and enoyl-reducing), EC 2.3.1.85, 2.3.1.86
   H+ + NADH + But-2-enoyl-[acyl-carrier protein] → NAD + Butyryl-ACP  (cytosol)
   Genes: KN046818_1_1598 or KN046818_1_1806 or KN046818_1_2155 or KN046818_1_2691

6. butyryl-[acyl-carrier protein]:malonyl-[acyl-carrier-protein] C-acyltransferase (decarboxylating), EC 2.3.1.179, 2.3.1.41
   H+ + Butyryl-ACP + Malonyl-acyl-carrierprotein- → CO2 + 3-Oxohexanoyl-[acp] + ACP  (cytosol)
   Genes: KN046818_1_1558 or KN046818_1_1562 or KN046818_1_1598 or KN046818_1_2155 or KN046818_1_2198 or KN046818_1_2691 or KN046818_1_3887 or KN046818_1_4165

7. (3R)-3-Hydroxyhexanoyl-[acyl-carrier-protein]:NADP+ oxidoreductase, EC 2.3.1.85, 2.3.1.86
   NADP + D-3-Hydroxyhexanoyl-[acp] ⇌ H+ + NADPH + 3-Oxohexanoyl-[acp]  (cytosol)
   Genes: KN046818_1_1560 or KN046818_1_1598 or KN046818_1_2153 or KN046818_1_2155 or KN046818_1_2691

8. 3-hydroxyacyl-[acyl-carrier-protein] dehydratase (n-C4:0), EC 4.2.1.59
   (R)-3-Hydroxyacyl-[acyl-carrier protein] ⇌ H2O + But-2-enoyl-[acyl-carrier protein]  (cytosol)
   Genes: KN046818_1_1457 or KN046818_1_650

9. (3R)-3-Hydroxybutanoyl-[acyl-carrier-protein] hydro-lyase, EC 2.3.1.85, 2.3.1.86
   D-3-Hydroxyhexanoyl-[acp] ⇌ H2O + (2E)-Hexenoyl-[acp]  (cytosol)
   Genes: KN046818_1_1457 or KN046818_1_1598 or KN046818_1_2155 or KN046818_1_2691 or KN046818_1_650

10. Hexanoyl-[acyl-carrier protein]:malonyl-CoA C-acyltransferase(decarboxylating, oxoacyl- and enoyl-reducing), EC 2.3.1.85, 2.3.1.86
   H+ + NADH + (2E)-Hexenoyl-[acp] → NAD + Hexanoyl-ACP  (cytosol)
   Genes: KN046818_1_1598 or KN046818_1_1806 or KN046818_1_2155 or KN046818_1_2691

11. hexanoyl-[acyl-carrier protein]:malonyl-[acyl-carrier-protein] C-acyltransferase (decarboxylating), EC 2.3.1.179, 2.3.1.41
   H+ + Hexanoyl-ACP + Malonyl-acyl-carrierprotein- → CO2 + 3-oxooctanoyl-acp + ACP  (cytosol)
   Genes: KN046818_1_1558 or KN046818_1_1562 or KN046818_1_1598 or KN046818_1_2155 or KN046818_1_2198 or KN046818_1_2691 or KN046818_1_3887 or KN046818_1_4165

12. (3R)-3-Hydroxyoctanoyl-[acyl-carrier-protein]:NADP+ oxidoreductase, EC 2.3.1.85, 2.3.1.86
   NADP + (R)-3-Hydroxyoctanoyl-[acyl-carrier protein] ⇌ H+ + NADPH + 3-oxooctanoyl-acp  (cytosol)
   Genes: KN046818_1_1560 or KN046818_1_1598 or KN046818_1_2153 or KN046818_1_2155 or KN046818_1_2691

13. (3R)-3-Hydroxypalmitoyl-[acyl-carrier-protein] hydro-lyase, EC 2.3.1.85, 2.3.1.86
   R-3-hydroxypalmitoyl-acyl-carrierprotein- ⇌ H2O + (2E)-Hexadecenoyl-[acp]  (cytosol)
   Genes: KN046818_1_1457 or KN046818_1_1598 or KN046818_1_2155 or KN046818_1_2691 or KN046818_1_650

14. Hexadecanoyl-[acyl-carrier protein]:malonyl-CoA C-acyltransferase(decarboxylating, oxoacyl- and enoyl-reducing), EC 2.3.1.85, 2.3.1.86
   H+ + NADH + (2E)-Hexadecenoyl-[acp] → NAD + hexadecanoyl-acp  (cytosol)
   Genes: KN046818_1_1598 or KN046818_1_1806 or KN046818_1_2155 or KN046818_1_2691

15. trans hexadecenoyl-[acp] reductase, EC 1.3.1.9
   H+ + NADH + (2E)-Hexadecenoyl-[acp] → NAD + Palmitoyl-ACP  (cytosol)
   Genes: KN046818_1_1806

16. 3-oxoacyl-[acyl-carrier-protein] synthase (n-C18:0), EC 2.3.1.179, 2.3.1.41
   H+ + Malonyl-acyl-carrierprotein- + Palmitoyl-ACP → CO2 + ACP + 3-Oxooctadecanoyl-[acyl-carrier protein]  (cytosol)
   Genes: KN046818_1_1562 or KN046818_1_2198 or KN046818_1_3887 or KN046818_1_4165

17. 3-oxoacyl-[acyl-carrier-protein] reductase (n-C18:0), EC 1.1.1.100
   H+ + NADPH + 3-Oxooctadecanoyl-[acyl-carrier protein] ⇌ NADP + R-3-Hydroxyoctadecanoyl-acyl-carrierprotein-  (cytosol)
   Genes: KN046818_1_1560 or KN046818_1_2153

18. 3-hydroxyacyl-[acyl-carrier-protein] dehydratase (n-C18:0), EC 4.2.1.59
   R-3-Hydroxyoctadecanoyl-acyl-carrierprotein- → H2O + trans-octadec-2-enoyl-[acyl-carrier protein]  (cytosol)
   Genes: KN046818_1_1457 or KN046818_1_650

19. (3R)-3-Hydroxybutanoyl-[acyl-carrier-protein] hydro-lyase, EC 2.3.1.85, 2.3.1.86
   (R)-3-Hydroxyoctanoyl-[acyl-carrier protein] → H2O + (2E)-Octenoyl-[acp]  (cytosol)
   Genes: KN046818_1_1457 or KN046818_1_1598 or KN046818_1_2155 or KN046818_1_2691 or KN046818_1_650

20. Octanoyl-[acyl-carrier protein]:malonyl-CoA C-acyltransferase(decarboxylating, oxoacyl- and enoyl-reducing), EC 2.3.1.85, 2.3.1.86
   H+ + NADH + (2E)-Octenoyl-[acp] → NAD + Octanoyl-ACP  (cytosol)
   Genes: KN046818_1_1598 or KN046818_1_1806 or KN046818_1_2155 or KN046818_1_2691

21. Octanoyl-[acyl-carrier protein]:malonyl-[acyl-carrier-protein] C-acyltransferase (decarboxylating), EC 2.3.1.179, 2.3.1.41
   H+ + Octanoyl-ACP + Malonyl-acyl-carrierprotein- → CO2 + 3-oxodecanoyl-acp + ACP  (cytosol)
   Genes: KN046818_1_1558 or KN046818_1_1562 or KN046818_1_1598 or KN046818_1_2155 or KN046818_1_2198 or KN046818_1_2691 or KN046818_1_3887 or KN046818_1_4165

22. (3R)-3-Hydroxydecanoyl-[acyl-carrier-protein]:NADP+ oxidoreductase, EC 2.3.1.85, 2.3.1.86
   H+ + NADPH + 3-oxodecanoyl-acp → NADP + (R)-3-Hydroxydecanoyl-[acyl-carrier protein]  (cytosol)
   Genes: KN046818_1_1560 or KN046818_1_1598 or KN046818_1_2153 or KN046818_1_2155 or KN046818_1_2691

23. (3R)-3-Hydroxybutanoyl-[acyl-carrier-protein] hydro-lyase, EC 2.3.1.85, 2.3.1.86
   (R)-3-Hydroxydecanoyl-[acyl-carrier protein] ⇌ H2O + (2E)-Decenoyl-[acp]  (cytosol)
   Genes: KN046818_1_1457 or KN046818_1_1598 or KN046818_1_2155 or KN046818_1_2691 or KN046818_1_650

24. Decanoyl-[acyl-carrier protein]:malonyl-CoA C-acyltransferase(decarboxylating, oxoacyl- and enoyl-reducing), EC 2.3.1.85, 2.3.1.86
   H+ + NADH + (2E)-Decenoyl-[acp] → NAD + Decanoyl-ACP  (cytosol)
   Genes: KN046818_1_1598 or KN046818_1_1806 or KN046818_1_2155 or KN046818_1_2691

25. Decanoyl-[acyl-carrier protein]:malonyl-[acyl-carrier-protein] C-acyltransferase (decarboxylating), EC 2.3.1.179, 2.3.1.41
   H+ + Decanoyl-ACP + Malonyl-acyl-carrierprotein- → CO2 + 3-oxododecanoyl-acp + ACP  (cytosol)
   Genes: KN046818_1_1558 or KN046818_1_1562 or KN046818_1_1598 or KN046818_1_2155 or KN046818_1_2198 or KN046818_1_2691 or KN046818_1_3887 or KN046818_1_4165

26. (3R)-3-Hydroxydodecanoyl-[acyl-carrier-protein]:NADP+ oxidoreductase, EC 2.3.1.85, 2.3.1.86
   NADP + D-3-Hydroxydodecanoyl-[acp] ⇌ H+ + NADPH + 3-oxododecanoyl-acp  (cytosol)
   Genes: KN046818_1_1560 or KN046818_1_1598 or KN046818_1_2153 or KN046818_1_2155 or KN046818_1_2691

27. (3R)-3-Hydroxypalmitoyl-[acyl-carrier-protein] hydro-lyase, EC 2.3.1.85, 2.3.1.86
   HMA ⇌ H2O + (2E)-Tetradecenoyl-[acp]  (cytosol)
   Genes: KN046818_1_1457 or KN046818_1_1598 or KN046818_1_2155 or KN046818_1_2691 or KN046818_1_650

28. Tetradecanoyl-[acyl-carrier protein]:malonyl-CoA C-acyltransferase(decarboxylating, oxoacyl- and enoyl-reducing), EC 2.3.1.85, 2.3.1.86
   H+ + NADH + (2E)-Tetradecenoyl-[acp] → NAD + Myristoyl-ACP  (cytosol)
   Genes: KN046818_1_1598 or KN046818_1_1806 or KN046818_1_2155 or KN046818_1_2691

29. Tetradecanoyl-[acyl-carrier protein]:malonyl-[acyl-carrier-protein] C-acyltransferase (decarboxylating), EC 2.3.1.179, 2.3.1.41
   H+ + Myristoyl-ACP + Malonyl-acyl-carrierprotein- → CO2 + 3-oxohexadecanoyl-acp + ACP  (cytosol)
   Genes: KN046818_1_1558 or KN046818_1_1562 or KN046818_1_1598 or KN046818_1_2155 or KN046818_1_2198 or KN046818_1_2691 or KN046818_1_3887 or KN046818_1_4165

30. (3R)-3-Hydroxypalmitoyl-[acyl-carrier-protein]:NADP+ oxidoreductase, EC 2.3.1.85, 2.3.1.86
   NADP + R-3-hydroxypalmitoyl-acyl-carrierprotein- ⇌ H+ + NADPH + 3-oxohexadecanoyl-acp  (cytosol)
   Genes: KN046818_1_1560 or KN046818_1_1598 or KN046818_1_2153 or KN046818_1_2155 or KN046818_1_2691

31. (3R)-3-Hydroxybutanoyl-[acyl-carrier protein]:NADP+ oxidoreductase, EC 2.3.1.85, 2.3.1.86
   NADP + (R)-3-Hydroxybutanoyl-[acyl-carrier protein] ⇌ H+ + NADPH + Acetoacetyl-ACP  (cytosol)
   Genes: KN046818_1_1560 or KN046818_1_1598 or KN046818_1_2153 or KN046818_1_2155 or KN046818_1_2691

32. Acyl-[acyl-carrier-protein]:malonyl-[acyl-carrier-protein] C-acyltransferase (decarboxylating), EC 2.3.1.179, 2.3.1.41
   H+ + Malonyl-acyl-carrierprotein- + Acetyl-ACP → CO2 + Acetoacetyl-ACP + ACP  (cytosol)
   Genes: KN046818_1_1558 or KN046818_1_1562 or KN046818_1_1598 or KN046818_1_2155 or KN046818_1_2198 or KN046818_1_2691 or KN046818_1_3887 or KN046818_1_4165

33. 4-methyl-3-oxo-hexanoyl-ACP:NADP+ oxidoreductase, EC 1.1.1.100
   H+ + NADPH + 4-methyl-3-oxo-hexanoyl-ACP ⇌ NADP + 4-methyl-3-hydroxy-hexanoyl-ACP  (cytosol)
   Genes: KN046818_1_1560 or KN046818_1_2153

34. 6-methyl-3-oxo-octanoyl-ACP:NADP+ oxidoreductase, EC 1.1.1.100
   H+ + NADPH + 6-methyl-3-oxo-octanoyl-ACP ⇌ NADP + 6-methyl-3-hydroxy-octanoyl-ACP  (cytosol)
   Genes: KN046818_1_1560 or KN046818_1_2153

35. 8-methyl-3-oxo-decanoyl-ACP:NADP+ oxidoreductase, EC 1.1.1.100
   H+ + NADPH + 8-methyl-3-oxo-decanoyl-ACP ⇌ NADP + 8-methyl-3-hydroxy-decanoyl-ACP  (cytosol)
   Genes: KN046818_1_1560 or KN046818_1_2153

36. 10-methyl-3-oxo-dodecanoyl-ACP:NADP+ oxidoreductase, EC 1.1.1.100
   H+ + NADPH + 10-methyl-3-oxo-dodecanoyl-ACP ⇌ NADP + 10-methyl-3-hydroxy-dodecanoyl-ACP  (cytosol)
   Genes: KN046818_1_1560 or KN046818_1_2153

37. 12-methyl-3-oxo-tetra-decanoyl-ACP:NADP+ oxidoreductase, EC 1.1.1.100
   H+ + NADPH + 12-methyl-3-oxo-tetra-decanoyl-ACP ⇌ NADP + 12-methyl-3-hydroxy-tetra-decanoyl-ACP  (cytosol)
   Genes: KN046818_1_1560 or KN046818_1_2153

38. 14-methyl-3-oxo-hexa-decanoyl-ACP:NADP+ oxidoreductase, EC 1.1.1.100
   H+ + NADPH + 14-methyl-3-oxo-hexa-decanoyl-ACP ⇌ NADP + 14-methyl-3-hydroxy-hexa-decanoyl-ACP  (cytosol)
   Genes: KN046818_1_1560 or KN046818_1_2153

39. 5-methyl-3-oxo-hexanoyl-ACP:NADP+ oxidoreductase, EC 1.1.1.100
   H+ + NADPH + 5-methyl-3-oxo-hexanoyl-ACP ⇌ NADP + 5-methyl-3-hydroxy-hexanoyl-ACP  (cytosol)
   Genes: KN046818_1_1560 or KN046818_1_2153

40. 7-methyl-3-oxo-octanoyl-ACP:NADP+ oxidoreductase, EC 1.1.1.100
   H+ + NADPH + 7-methyl-3-oxo-octanoyl-ACP ⇌ NADP + 7-methyl-3-hydroxy-octanoyl-ACP  (cytosol)
   Genes: KN046818_1_1560 or KN046818_1_2153

41. 9-methyl-3-oxo-decanoyl-ACP:NADP+ oxidoreductase, EC 1.1.1.100
   H+ + NADPH + 9-methyl-3-oxo-decanoyl-ACP ⇌ NADP + 9-methyl-3-hydroxy-decanoyl-ACP  (cytosol)
   Genes: KN046818_1_1560 or KN046818_1_2153

42. 11-methyl-3-oxo-dodecanoyl-ACP:NADP+ oxidoreductase, EC 1.1.1.100
   H+ + NADPH + 11-methyl-3-oxo-dodecanoyl-ACP ⇌ NADP + 11-methyl-3-hydroxy-dodecanoyl-ACP  (cytosol)
   Genes: KN046818_1_1560 or KN046818_1_2153

43. 13-methyl-3-oxo-tetra-decanoyl-ACP:NADP+ oxidoreductase, EC 1.1.1.100
   H+ + NADPH + 13-methyl-3-oxo-tetra-decanoyl-ACP ⇌ NADP + 13-methyl-3-hydroxy-tetra-decanoyl-ACP  (cytosol)
   Genes: KN046818_1_1560 or KN046818_1_2153

44. 15-methyl-3-oxo-hexa-decanoyl-ACP:NADP+ oxidoreductase, EC 1.1.1.100
   H+ + NADPH + 15-methyl-3-oxo-hexa-decanoyl-ACP ⇌ NADP + 15-methyl-3-hydroxy-hexa-decanoyl-ACP  (cytosol)
   Genes: KN046818_1_1560 or KN046818_1_2153

45. 4-methyl-3-oxo-pentanoyl-ACP:NADP+ oxidoreductase, EC 1.1.1.100
   H+ + NADPH + 4-methyl-3-oxo-pentanoyl-ACP ⇌ NADP + 4-methyl-3-hydroxy-pentanoyl-ACP  (cytosol)
   Genes: KN046818_1_1560 or KN046818_1_2153

46. 6-methyl-3-oxo-heptanoyl-ACP:NADP+ oxidoreductase, EC 1.1.1.100
   H+ + NADPH + 6-methyl-3-oxo-heptanoyl-ACP ⇌ NADP + 6-methyl-3-hydroxy-heptanoyl-ACP  (cytosol)
   Genes: KN046818_1_1560 or KN046818_1_2153

47. 8-methyl-3-oxo-nonanoyl-ACP:NADP+ oxidoreductase, EC 1.1.1.100
   H+ + NADPH + 8-methyl-3-oxo-nonanoyl-ACP ⇌ NADP + 8-methyl-3-hydroxy-nonanoyl-ACP  (cytosol)
   Genes: KN046818_1_1560 or KN046818_1_2153

48. 10-methyl-3-oxo-undecanoyl-ACP:NADP+ oxidoreductase, EC 1.1.1.100
   H+ + NADPH + 10-methyl-3-oxo-undecanoyl-ACP ⇌ NADP + 10-methyl-3-hydroxy-undecanoyl-ACP  (cytosol)
   Genes: KN046818_1_1560 or KN046818_1_2153

49. 12-methyl-3-oxo-tridecanoyl-ACP:NADP+ oxidoreductase, EC 1.1.1.100
   H+ + NADPH + 12-methyl-3-oxo-tridecanoyl-ACP ⇌ NADP + 12-methyl-3-hydroxy-tridecanoyl-ACP  (cytosol)
   Genes: KN046818_1_1560 or KN046818_1_2153

50. 14-methyl-3-oxo-pentadecanoyl-ACP:NADP+ oxidoreductase, EC 1.1.1.100
   H+ + NADPH + 14-methyl-3-oxo-pentadecanoyl-ACP ⇌ NADP + 14-methyl-3-hydroxy-pentadecanoyl-ACP  (cytosol)
   Genes: KN046818_1_1560 or KN046818_1_2153

51. 3-Hydroxyoctodecanoyl-ACP:NADP+ oxidoreductase, EC 1.1.1.100
   H+ + NADPH + 3-Oxooctodecanoyl-ACP ⇌ NADP + 3-Hydroxyoctodecanoyl-ACP  (cytosol)
   Genes: KN046818_1_1560 or KN046818_1_2153

52. acyl-[acyl-carrier-protein]:NAD+ oxidoreductase, EC 1.3.1.9
   H+ + NADH + trans-2,3-Dehydroacyl-[acyl-carrier protein] → NAD + Acyl-[acyl-carrier protein]  (cytosol)
   Genes: KN046818_1_1806

53. (3R)-3-Hydroxypalmitoyl-[acyl-carrier protein] hydro-lyase, EC 4.2.1.59
   R-3-hydroxypalmitoyl-acyl-carrierprotein- ⇌ H2O + 2-Hexadecenoyl-[acyl-carrier protein]  (cytosol)
   Genes: KN046818_1_1457 or KN046818_1_650

54. rxn07579, EC 1.3.1.9
   H+ + NADH + (2E)-Octadecenoyl-[acp] → NAD + Stearoyl-[acyl-carrier protein]  (cytosol)
   Genes: KN046818_1_1806

55. 3-oxoacyl-[acyl-carrier-protein] synthase (n-C12:1), EC 2.3.1.179, 2.3.1.41
   H+ + Malonyl-acyl-carrierprotein- + cis-dec-3-enoyl-[acyl-carrier protein] → CO2 + ACP + 3-oxo-cis-dodec-5-enoyl-[acyl-carrier protein]  (cytosol)
   Genes: KN046818_1_1562 or KN046818_1_2198 or KN046818_1_3887 or KN046818_1_4165

56. 3-oxoacyl-[acyl-carrier-protein] reductase (n-C12:1), EC 1.1.1.100
   H+ + NADPH + 3-oxo-cis-dodec-5-enoyl-[acyl-carrier protein] ⇌ NADP + (R)-3-hydroxy-cis-dodec-5-enoyl-[acyl-carrier protein]  (cytosol)
   Genes: KN046818_1_1560 or KN046818_1_2153

57. 3-hydroxyacyl-[acyl-carrier-protein] dehydratase (n-C12:1), EC 4.2.1.59
   (R)-3-hydroxy-cis-dodec-5-enoyl-[acyl-carrier protein] → H2O + trans-3-cis-5-dodecenoyl-[acyl-carrier protein]  (cytosol)
   Genes: KN046818_1_1457 or KN046818_1_650

58. enoyl-[acyl-carrier-protein] reductase (NADH) (n-C12:1), EC 1.3.1.9
   H+ + NADH + trans-3-cis-5-dodecenoyl-[acyl-carrier protein] ⇌ NAD + cis-dodec-5-enoyl-[acyl-carrier protein]  (cytosol)
   Genes: KN046818_1_1806

59. 3-oxoacyl-[acyl-carrier-protein] synthase (n-C14:1), EC 2.3.1.179, 2.3.1.41
   H+ + Malonyl-acyl-carrierprotein- + cis-dodec-5-enoyl-[acyl-carrier protein] → CO2 + ACP + 3-oxo-cis-myristol-7-eoyl-[acyl-carrier protein]  (cytosol)
   Genes: KN046818_1_1562 or KN046818_1_2198 or KN046818_1_3887 or KN046818_1_4165

60. 3-oxoacyl-[acyl-carrier-protein] reductase (n-C14:1), EC 1.1.1.100
   H+ + NADPH + 3-oxo-cis-myristol-7-eoyl-[acyl-carrier protein] ⇌ NADP + (R)-3-hydroxy-cis-myristol-7-eoyl-[acyl-carrier protein]  (cytosol)
   Genes: KN046818_1_1560 or KN046818_1_2153

61. 3-hydroxyacyl-[acyl-carrier-protein] dehydratase (n-C14:1), EC 4.2.1.59
   (R)-3-hydroxy-cis-myristol-7-eoyl-[acyl-carrier protein] → H2O + trans-3-cis-7-myristoleoyl-[acyl-carrier protein]  (cytosol)
   Genes: KN046818_1_1457 or KN046818_1_650

62. enoyl-[acyl-carrier-protein] reductase (NADH) (n-C14:1), EC 1.3.1.9
   H+ + NADH + trans-3-cis-7-myristoleoyl-[acyl-carrier protein] ⇌ NAD + Tetradecenoyl-ACP  (cytosol)
   Genes: KN046818_1_1806

63. 3-oxoacyl-[acyl-carrier-protein] synthase (n-C16:1), EC 2.3.1.179, 2.3.1.41
   H+ + Malonyl-acyl-carrierprotein- + Tetradecenoyl-ACP → CO2 + ACP + 3-oxo-cis-palm-9-eoyl-[acyl-carrier protein]  (cytosol)
   Genes: KN046818_1_1562 or KN046818_1_2198 or KN046818_1_3887 or KN046818_1_4165

64. 3-oxoacyl-[acyl-carrier-protein] reductase (n-C16:1), EC 1.1.1.100
   H+ + NADPH + 3-oxo-cis-palm-9-eoyl-[acyl-carrier protein] ⇌ NADP + (R)-3-hydroxy-cis-palm-9-eoyl-[acyl-carrier protein]  (cytosol)
   Genes: KN046818_1_1560 or KN046818_1_2153

65. 3-hydroxyacyl-[acyl-carrier-protein] dehydratase (n-C16:1), EC 4.2.1.59
   (R)-3-hydroxy-cis-palm-9-eoyl-[acyl-carrier protein] → H2O + trans-3-cis-9-palmitoleoyl-[acyl-carrier protein]  (cytosol)
   Genes: KN046818_1_1457 or KN046818_1_650

66. enoyl-[acyl-carrier-protein] reductase (NADH) (n-C16:1), EC 1.3.1.9
   H+ + NADH + trans-3-cis-9-palmitoleoyl-[acyl-carrier protein] ⇌ NAD + Hexadecenoyl-ACP  (cytosol)
   Genes: KN046818_1_1806

67. 3-oxoacyl-[acyl-carrier-protein] synthase (n-C18:1), EC 2.3.1.179, 2.3.1.41
   H+ + Malonyl-acyl-carrierprotein- + Hexadecenoyl-ACP → CO2 + ACP + 3-oxo-cis-vacc-11-enoyl-[acyl-carrier protein]  (cytosol)
   Genes: KN046818_1_1562 or KN046818_1_2198 or KN046818_1_3887 or KN046818_1_4165

68. 3-oxoacyl-[acyl-carrier-protein] reductase (n-C18:1), EC 1.1.1.100
   H+ + NADPH + 3-oxo-cis-vacc-11-enoyl-[acyl-carrier protein] ⇌ NADP + (R)-3-hydroxy-cis-vacc-11-enoyl-[acyl-carrier protein]  (cytosol)
   Genes: KN046818_1_1560 or KN046818_1_2153

69. 3-hydroxyacyl-[acyl-carrier-protein] dehydratase (n-C18:1), EC 4.2.1.59
   (R)-3-hydroxy-cis-vacc-11-enoyl-[acyl-carrier protein] → H2O + trans-3-cis-11-vacceoyl-[acyl-carrier protein]  (cytosol)
   Genes: KN046818_1_1457 or KN046818_1_650

70. enoyl-[acyl-carrier-protein] reductase (NADH) (n-C18:1), EC 1.3.1.9
   H+ + NADH + trans-3-cis-11-vacceoyl-[acyl-carrier protein] ⇌ NAD + Octadecenoyl-ACP  (cytosol)
   Genes: KN046818_1_1806

71. b-ketoacyl synthetase (Iso-C14:0), EC 2.3.1.179, 2.3.1.41
   12 H+ + 8 NADPH + 4 Malonyl-acyl-carrierprotein- + Iso-C6:0 ACP → 4 H2O + 4 CO2 + 8 NADP + 4 ACP + Iso-C14:0 ACP  (cytosol)
   Genes: KN046818_1_1562 or KN046818_1_2198 or KN046818_1_3887 or KN046818_1_4165

72. b-ketoacyl synthetase (Iso-C15:0), EC 2.3.1.179, 2.3.1.41
   12 H+ + 8 NADPH + 4 Malonyl-acyl-carrierprotein- + Iso-C7:0 ACP → 4 H2O + 4 CO2 + 8 NADP + 4 ACP + iso-C15:0 ACP  (cytosol)
   Genes: KN046818_1_1562 or KN046818_1_2198 or KN046818_1_3887 or KN046818_1_4165

73. b-ketoacyl synthetase (C15:0), EC 2.3.1.179, 2.3.1.41
   15 H+ + 10 NADPH + 5 Malonyl-acyl-carrierprotein- + Fatty Acid (n-C5:0 ACP) → 5 H2O + 5 CO2 + 10 NADP + 5 ACP + pentadecanoyl-ACP (n-C15:0ACP)  (cytosol)
   Genes: KN046818_1_1562 or KN046818_1_2198 or KN046818_1_3887 or KN046818_1_4165

74. b-ketoacyl synthetase (Iso-C16:0), EC 2.3.1.179, 2.3.1.41
   15 H+ + 10 NADPH + 5 Malonyl-acyl-carrierprotein- + Iso-C6:0 ACP → 5 H2O + 5 CO2 + 10 NADP + 5 ACP + Iso-C16:0 ACP  (cytosol)
   Genes: KN046818_1_1562 or KN046818_1_2198 or KN046818_1_3887 or KN046818_1_4165

75. b-ketoacyl synthetase (C17:0), EC 2.3.1.179, 2.3.1.41
   18 H+ + 12 NADPH + 6 Malonyl-acyl-carrierprotein- + Fatty Acid (n-C5:0 ACP) → 6 H2O + 6 CO2 + 12 NADP + 6 ACP + heptadecanoyl-ACP (n-C17:0ACP)  (cytosol)
   Genes: KN046818_1_1562 or KN046818_1_2198 or KN046818_1_3887 or KN046818_1_4165